Inorganic Ion Transport and Metabolism in an organism or community that the file does not name
Subsystem of target_model_Cluster04_nrps (kaist-sbml/gem), a genome-scale metabolic model of an organism or community that the file does not name. It holds 44 reactions and 124 genes.

reaction | equation | compartment | EC | gene rule | PMID
arsenate reductase | 2 mycothiol (reduced) + arsenate -> mycothiol (oxidized - dimer) + H2O + arsenite | cytoplasm | 1.20.4.1 | SAP1_RS30985 | -
calcium (Ca+2) transport in/out via proton antiport | Calcium [cytoplasm] + H+ [extracellular] <-> H+ [cytoplasm] + Calcium [extracellular] | several | - | SAP1_RS32385 | -
Cadmium (Cd+2) ABC transporter | ATP [cytoplasm] + H2O [cytoplasm] + Cadmium [cytoplasm] -> H+ [cytoplasm] + Cadmium [extracellular] + Phosphate [cytoplasm] + ADP [cytoplasm] | several | - | SAP1_RS03595 or SAP1_RS27580 | -
cadmium (Cd+2) transport in/out via proton antiport | Cadmium [cytoplasm] + H+ [extracellular] <-> H+ [cytoplasm] + Cadmium [extracellular] | several | - | SAP1_RS26120 or SAP1_RS38430 or SAP1_RS26120 or SAP1_RS38430 | -
chloride transport out via proton antiport (2:1) | H+ [cytoplasm] + 2 Chloride [extracellular] -> 2 Chloride [cytoplasm] + H+ [extracellular] | several | - | SCO5964 or SCO6320 | -
ferricoelichelin transport via ABC system | ATP [cytoplasm] + Ferricoelichelin [extracellular] + H2O [cytoplasm] -> H+ [cytoplasm] + Ferricoelichelin [cytoplasm] + Phosphate [cytoplasm] + ADP [cytoplasm] | several | - | (SCO0494 and SAP1_RS03510 and SAP1_RS33475 and SAP1_RS17215 and SAP1_RS33470 and SAP1_RS33465) or (SAP1_RS17215 and SAP1_RS03515 and SCO7399 and SAP1_RS37140 and SAP1_RS03510 and SAP1_RS33475) | -
coelichelin secretion | H+ [extracellular] + Coelichelin (unloaded) [cytoplasm] -> H+ [cytoplasm] + Coelichelin (unloaded) [extracellular] | several | - | SAP1_RS08350 and SAP1_RS14580 and SAP1_RS27415 and SAP1_RS37890 and SAP1_RS29380 and SAP1_RS29385 and SAP1_RS37185 and SAP1_RS20080 and SAP1_RS20980 and SAP1_RS08325 and SAP1_RS12390 and SAP1_RS12395 and SAP1_RS04840 and SAP1_RS14575 and SAP1_RS14570 and SAP1_RS08355 and SAP1_RS22095 and SAP1_RS29425 and SAP1_RS14585 and SAP1_RS27415 | -
iron (III) transport via ABC system | ATP [cytoplasm] + H2O [cytoplasm] + Fe3+ [extracellular] -> H+ [cytoplasm] + Phosphate [cytoplasm] + ADP [cytoplasm] + Fe3+ [cytoplasm] | several | 3.6.3.30 | SAP1_RS12990 and SAP1_RS26625 and SAP1_RS27045 and SAP1_RS12740 and SAP1_RS16400 and SAP1_RS16075 and SAP1_RS11505 and SAP1_RS18175 and SAP1_RS30505 and SAP1_RS33750 and SAP1_RS07480 and SAP1_RS07485 and SAP1_RS16780 and SAP1_RS38120 and SAP1_RS16355 and SAP1_RS34955 and SAP1_RS17250 and SAP1_RS13535 and SAP1_RS07200 and SAP1_RS33010 and SAP1_RS37140 and SAP1_RS08300 and SAP1_RS18825 and SAP1_RS09125 and SAP1_RS16485 and SAP1_RS13675 and SAP1_RS34590 and SAP1_RS25125 and SAP1_RS09210 and SAP1_RS14445 and SAP1_RS38140 and SAP1_RS32520 and SAP1_RS10380 and SAP1_RS18285 and SAP1_RS17815 and SAP1_RS30550 and SAP1_RS20530 and SAP1_RS11250 and SAP1_RS15560 and SAP1_RS32405 and SCO5924 and SCO5925 | -
ferrioxamine B transport via ABC system | ATP [cytoplasm] + H2O [cytoplasm] + Ferrioxamine B [extracellular] -> H+ [cytoplasm] + ADP [cytoplasm] + Ferrioxamine B [cytoplasm] + Phosphate [cytoplasm] | several | - | (SAP1_RS17215 and SAP1_RS03515 and SCO7399 and SAP1_RS37140 and SAP1_RS03510 and SAP1_RS33475) or SAP1_RS27285 | -
ferrioxamine E transport via ABC system | ATP [cytoplasm] + H2O [cytoplasm] + Ferrioxamine E [extracellular] -> H+ [cytoplasm] + Ferrioxamine E [cytoplasm] + Phosphate [cytoplasm] + ADP [cytoplasm] | several | - | SAP1_RS27285 | -
magnesium (+2) transport in via diffusion | magnesium [extracellular] -> magnesium [cytoplasm] | several | - | SAP1_RS32320 or SAP1_RS34225 or SAP1_RS10750 or SAP1_RS16165 | -
Magnesium (Mg+2) ABC transporter  (uptake) | ATP [cytoplasm] + H2O [cytoplasm] + magnesium [extracellular] -> H+ [cytoplasm] + magnesium [cytoplasm] + Phosphate [cytoplasm] + ADP [cytoplasm] | several | - | SAP1_RS20205 | -
manganese (Mn+2) transport out via proton antiport | H+ [extracellular] + Mn2+ [cytoplasm] -> Mn2+ [extracellular] + H+ [cytoplasm] | several | - | SAP1_RS26120 or SAP1_RS38430 or SAP1_RS26120 or SAP1_RS38430 | -
molybdate transport via ABC system | ATP [cytoplasm] + H2O [cytoplasm] + Molybdate [extracellular] -> H+ [cytoplasm] + Molybdate [cytoplasm] + Phosphate [cytoplasm] + ADP [cytoplasm] | several | 3.6.3.29 | SAP1_RS09115 and SAP1_RS09120 and SAP1_RS12990 and SAP1_RS26625 and SAP1_RS27045 and SAP1_RS12740 and SAP1_RS11505 and SAP1_RS27875 and SAP1_RS18175 and SAP1_RS07480 and SAP1_RS07485 and SAP1_RS16780 and SAP1_RS13535 and SAP1_RS33010 and SAP1_RS37140 and SAP1_RS09125 and SAP1_RS13675 and SAP1_RS34590 and SAP1_RS25125 and SAP1_RS09210 and SAP1_RS38140 and SAP1_RS10380 and SAP1_RS18285 and SAP1_RS17815 and SAP1_RS20530 and SAP1_RS15560 and SAP1_RS32405 | -
sodium transport out via proton antiport | Sodium [cytoplasm] + H+ [extracellular] -> H+ [cytoplasm] + Sodium [extracellular] | several | - | SAP1_RS32385 | -
sodium proton antiporter (H:NA is 2) | 2 H+ [extracellular] + Sodium [cytoplasm] -> Sodium [extracellular] + 2 H+ [cytoplasm] | several | - | SAP1_RS23830 or SAP1_RS23830 | -
ammonia reversible transport | Ammonium [extracellular] <-> Ammonium [cytoplasm] | several | - | SAP1_RS28945 or SAP1_RS13840 | -
NO transport (diffusion) | Nitric oxide [extracellular] <-> Nitric oxide [cytoplasm] | several | - | none (spontaneous) | -
o2 transport via diffusion | O2 [extracellular] <-> O2 [cytoplasm] | several | - | none (spontaneous) | -
phosphate reversible transport via symport | Phosphate [extracellular] + H+ [extracellular] <-> H+ [cytoplasm] + Phosphate [cytoplasm] | several | - | SAP1_RS21085 or SAP1_RS33095 | -
phosphate transport via ABC system (uptake) | ATP [cytoplasm] + Phosphate [extracellular] + H2O [cytoplasm] -> H+ [cytoplasm] + 2 Phosphate [cytoplasm] + ADP [cytoplasm] | several | - | (SAP1_RS12990 and SAP1_RS27045 and SAP1_RS18175 and SAP1_RS21080 and SAP1_RS33010 and SAP1_RS37140 and SAP1_RS38140 and SAP1_RS10380 and SAP1_RS15560 and SAP1_RS32405 and SAP1_RS21075 and SAP1_RS21070 and SAP1_RS21065) or SCO2428 or (SAP1_RS21080 and SCO6815 and SCO6816) | -
sulfate transport in via proton symport | H+ [extracellular] + Sulfate [extracellular] -> H+ [cytoplasm] + Sulfate [cytoplasm] | several | - | SCO3276 | -
sulfate transport via ABC system | ATP [cytoplasm] + Sulfate [extracellular] + H2O [cytoplasm] -> H+ [cytoplasm] + Phosphate [cytoplasm] + Sulfate [cytoplasm] + ADP [cytoplasm] | several | 3.6.3.25 | SAP1_RS09115 and SAP1_RS09120 and SAP1_RS12990 and SAP1_RS26625 and SAP1_RS27045 and SAP1_RS12740 and SAP1_RS11505 and SAP1_RS27875 and SAP1_RS18175 and SAP1_RS07480 and SAP1_RS07485 and SAP1_RS16780 and SAP1_RS13535 and SAP1_RS33010 and SAP1_RS37140 and SAP1_RS09125 and SAP1_RS13675 and SAP1_RS34590 and SAP1_RS25125 and SAP1_RS09210 and SAP1_RS38140 and SAP1_RS10380 and SAP1_RS18285 and SAP1_RS17815 and SAP1_RS20530 and SAP1_RS15560 and SAP1_RS32405 | -
tungstate transport via ABC system | ATP [cytoplasm] + tungstate [extracellular] + H2O [cytoplasm] -> tungstate [cytoplasm] + H+ [cytoplasm] + Phosphate [cytoplasm] + ADP [cytoplasm] | several | - | SAP1_RS09115 and SAP1_RS09120 and SAP1_RS12990 and SAP1_RS26625 and SAP1_RS27045 and SAP1_RS12740 and SAP1_RS11505 and SAP1_RS27875 and SAP1_RS18175 and SAP1_RS07480 and SAP1_RS07485 and SAP1_RS16780 and SAP1_RS13535 and SAP1_RS33010 and SAP1_RS37140 and SAP1_RS09125 and SAP1_RS13675 and SAP1_RS34590 and SAP1_RS25125 and SAP1_RS09210 and SAP1_RS38140 and SAP1_RS10380 and SAP1_RS18285 and SAP1_RS17815 and SAP1_RS20530 and SAP1_RS15560 and SAP1_RS32405 | -
cobalt transport in via permease (no H+) | Co2+ [extracellular] -> Co2+ [cytoplasm] | several | - | SAP1_RS32320 or SAP1_RS34225 or SAP1_RS10750 or SAP1_RS16165 | -
cobalt (Co+2) transport out via proton antiport | Co2+ [cytoplasm] + H+ [extracellular] -> H+ [cytoplasm] + Co2+ [extracellular] | several | - | SAP1_RS26120 or SAP1_RS38430 or SAP1_RS26120 or SAP1_RS38430 | -
Copper (Cu +1) ABC transporter | ATP [cytoplasm] + Cu+ [cytoplasm] + H2O [cytoplasm] -> H+ [cytoplasm] + Phosphate [cytoplasm] + ADP [cytoplasm] + Cu+ [extracellular] | several | - | SAP1_RS03595 or SAP1_RS27580 or SAP1_RS05100 | -
copper transport in via proton antiport | H+ [cytoplasm] + Cu+ [extracellular] -> Cu+ [cytoplasm] + H+ [extracellular] | several | - | - | -
Cuprous Oxidase (Cu+1) | 4 H+ + O2 + 4 Cu+ -> 4 Cu2+ + 2 H2O | cytoplasm | - | SCO3439 and SCO3440 and SCO6712 | -
Copper (Cu+2) ABC transporter | Cu2+ [cytoplasm] + H2O [cytoplasm] + ATP [cytoplasm] -> H+ [cytoplasm] + Cu2+ [extracellular] + Phosphate [cytoplasm] + ADP [cytoplasm] | several | - | SAP1_RS03595 or SAP1_RS27580 | -
copper transport in via permease (no H+) | Cu2+ [extracellular] -> Cu2+ [cytoplasm] | several | - | - | -
iron (II) transport in via proton symport | H+ [extracellular] + Fe2+ [extracellular] -> H+ [cytoplasm] + Fe2+ [cytoplasm] | several | - | SCO4993 | -
iron (Fe+2) transport out via proton antiport | H+ [extracellular] + Fe2+ [cytoplasm] -> H+ [cytoplasm] + Fe2+ [extracellular] | several | - | SAP1_RS26120 or SAP1_RS38430 or SAP1_RS26120 or SAP1_RS38430 | -
ferroxidase | 4 Fe2+ + O2 + 4 H+ -> 2 H2O + 4 Fe3+ | cytoplasm | 1.16.3.1 | SCO3439 and SCO3440 and SCO6712 | -
Potassium ABC transporter | ATP [cytoplasm] + potassium [extracellular] + H2O [cytoplasm] -> H+ [cytoplasm] + Phosphate [cytoplasm] + potassium [cytoplasm] + ADP [cytoplasm] | several | 3.6.3.10, 3.6.3.12 | SAP1_RS05095 and SAP1_RS27580 and SAP1_RS05100 and SAP1_RS05105 | -
potassium transport out via proton antiport | potassium [cytoplasm] + H+ [extracellular] -> H+ [cytoplasm] + potassium [extracellular] | several | - | SAP1_RS32385 | -
potassium transport in via proton symport | potassium [extracellular] + H+ [extracellular] -> H+ [cytoplasm] + potassium [cytoplasm] | several | - | SAP1_RS22655 | -
nickel (+2) transport in via permease (no H+) | nickel [extracellular] -> nickel [cytoplasm] | several | - | SAP1_RS32320 or SAP1_RS34225 or SAP1_RS10750 or SAP1_RS16165 | -
nickle (Ni+2) transport out via proton antiport | H+ [extracellular] + nickel [cytoplasm] -> H+ [cytoplasm] + nickel [extracellular] | several | - | SAP1_RS26120 or SAP1_RS38430 or SAP1_RS26120 or SAP1_RS38430 | -
nickel transport via ABC system (uptake) | ATP [cytoplasm] + H2O [cytoplasm] + nickel [extracellular] -> H+ [cytoplasm] + ADP [cytoplasm] + Phosphate [cytoplasm] + nickel [cytoplasm] | several | - | (SCO6451 and SAP1_RS14455 and SAP1_RS16390 and SAP1_RS15865 and SAP1_RS16400 and SAP1_RS29025 and SAP1_RS29020 and SAP1_RS14450 and SAP1_RS15860 and SAP1_RS16360 and SAP1_RS16485 and SAP1_RS16395 and SAP1_RS16490 and SAP1_RS14445) or SAP1_RS20205 | -
nitrite transport in via proton symport, reversible | H+ [extracellular] + Nitrite [extracellular] <-> H+ [cytoplasm] + Nitrite [cytoplasm] | several | - | SAP1_RS26475 | -
nitrate transport in via nitrite antiport | Nitrate [extracellular] + Nitrite [cytoplasm] -> Nitrate [cytoplasm] + Nitrite [extracellular] | several | - | SAP1_RS26475 | -
zinc (Zn+2) transport out via proton antiport | Zinc [cytoplasm] + H+ [extracellular] -> H+ [cytoplasm] + Zinc [extracellular] | several | - | SAP1_RS26120 or SAP1_RS38430 or SAP1_RS26120 or SAP1_RS38430 | -
zinc (Zn+2) transport via ABC system | ATP [cytoplasm] + H2O [cytoplasm] + Zinc [extracellular] -> H+ [cytoplasm] + Zinc [cytoplasm] + Phosphate [cytoplasm] + ADP [cytoplasm] | several | 3.6.3.5 | (SCO0473 and SCO0475 and SAP1_RS33475) or (SAP1_RS29150 and SAP1_RS29145 and SAP1_RS29140) | -

Genes: SAP1_RS30985, SAP1_RS32385, SAP1_RS03595, SAP1_RS27580, SAP1_RS26120, SAP1_RS38430, SCO5964, SCO6320, SAP1_RS32320, SAP1_RS34225, SAP1_RS10750, SAP1_RS16165, SCO0494, SAP1_RS03510, SAP1_RS33475, SAP1_RS17215, SAP1_RS33470, SAP1_RS33465, SAP1_RS03515, SCO7399, SAP1_RS37140, SAP1_RS08350, SAP1_RS14580, SAP1_RS27415, SAP1_RS37890, SAP1_RS29380, SAP1_RS29385, SAP1_RS37185, SAP1_RS20080, SAP1_RS20980, SAP1_RS08325, SAP1_RS12390, SAP1_RS12395, SAP1_RS04840, SAP1_RS14575, SAP1_RS14570, SAP1_RS08355, SAP1_RS22095, SAP1_RS29425, SAP1_RS14585, SAP1_RS05100, SCO3439, SCO3440, SCO6712, SCO4993, SAP1_RS12990, SAP1_RS26625, SAP1_RS27045, SAP1_RS12740, SAP1_RS16400, SAP1_RS16075, SAP1_RS11505, SAP1_RS18175, SAP1_RS30505, SAP1_RS33750, SAP1_RS07480, SAP1_RS07485, SAP1_RS16780, SAP1_RS38120, SAP1_RS16355, SAP1_RS34955, SAP1_RS17250, SAP1_RS13535, SAP1_RS07200, SAP1_RS33010, SAP1_RS08300, SAP1_RS18825, SAP1_RS09125, SAP1_RS16485, SAP1_RS13675, SAP1_RS34590, SAP1_RS25125, SAP1_RS09210, SAP1_RS14445, SAP1_RS38140, SAP1_RS32520, SAP1_RS10380, SAP1_RS18285, SAP1_RS17815, SAP1_RS30550, SAP1_RS20530, SAP1_RS11250, SAP1_RS15560, SAP1_RS32405, SCO5924, SCO5925, SAP1_RS27285, SAP1_RS05095, SAP1_RS05105, SAP1_RS22655, SAP1_RS20205, SAP1_RS09115, SAP1_RS09120, SAP1_RS27875, SAP1_RS23830, SAP1_RS28945, SAP1_RS13840, SCO6451, SAP1_RS14455, SAP1_RS16390, SAP1_RS15865, SAP1_RS29025, SAP1_RS29020, SAP1_RS14450, SAP1_RS15860, SAP1_RS16360, SAP1_RS16395, SAP1_RS16490, SAP1_RS26475, SAP1_RS21085, SAP1_RS33095, SAP1_RS21080, SAP1_RS21075, SAP1_RS21070, SAP1_RS21065, SCO2428, SCO6815, SCO6816, SCO3276, SCO0473, SCO0475, SAP1_RS29150, SAP1_RS29145, SAP1_RS29140